Generic genome-scale metabolic model of Homo sapiens (saracardoso/Metabolic_Models): Transport reactions (part 18 of 19)
Organism: Homo sapiens
4035 reactions and 586 genes.

3672. Serotonin Transport by Ent4
   H+ [extracellular] + serotonin [extracellular] <-> H+ [cytosol] + serotonin [cytosol]
   Genes: SLC29A4

3673. HMR 9612
   Na+ [extracellular] + serotonin [extracellular] -> Na+ [cytosol] + serotonin [cytosol]

3674. HMR_6251
   LTD4 [cytosol] <-> LTD4 [extracellular]
   Evidence: PMID 12883891, 12856180, 11023036, 1554704, 18021224, 4553030, 793184, 8725559, 8781017, 12739169

3675. HMR_6253
   thromboxane B2 [cytosol] <-> thromboxane B2 [extracellular]
   Genes: SLC22A10
   Evidence: PMID 12883891, 12856180, 11023036, 1554704, 18021224, 4553030, 793184, 8725559, 8781017, 12739169

3676. HMR_6254
   leukotriene A4 [cytosol] <-> leukotriene A4 [extracellular]
   Genes: SLC22A10
   Evidence: PMID 12883891, 12856180, 11023036, 1554704, 18021224, 4553030, 793184, 8725559, 8781017, 12739169

3677. HMR_6255
   leukotriene B4 [cytosol] <-> leukotriene B4 [extracellular]
   Genes: SLC22A10
   Evidence: PMID 12883891, 12856180, 11023036, 1554704, 18021224, 4553030, 793184, 8725559, 8781017, 12739169

3678. HMR_6256
   leukotriene F4 [cytosol] <-> leukotriene F4 [extracellular]
   Genes: SLC22A10
   Evidence: PMID 12883891, 12856180, 11023036, 1554704, 18021224, 4553030, 793184, 8725559, 8781017, 12739169

3679. HMR_6257
   reverse triiodthyronine [cytosol] <-> reverse triiodthyronine [extracellular]
   Genes: SLCO4A1 or SLCO1B1 or SLCO1C1
   Evidence: PMID 12883891, 12856180, 11023036, 1554704, 18021224, 4553030, 793184, 8725559, 8781017, 12739169

3680. HMR_6259
   prostaglandin A1 [cytosol] <-> prostaglandin A1 [extracellular]
   Genes: SLC22A10
   Evidence: PMID 12883891, 12856180, 11023036, 1554704, 18021224, 4553030, 793184, 8725559, 8781017, 12739169

3681. HMR_6261
   prostaglandin B1 [cytosol] <-> prostaglandin B1 [extracellular]
   Genes: SLC22A10
   Evidence: PMID 12883891, 12856180, 11023036, 1554704, 18021224, 4553030, 793184, 8725559, 8781017, 12739169

3682. HMR_6262
   prostaglandin B2 [cytosol] <-> prostaglandin B2 [extracellular]
   Genes: SLC22A10
   Evidence: PMID 12883891, 12856180, 11023036, 1554704, 18021224, 4553030, 793184, 8725559, 8781017, 12739169

3683. HMR_6263
   prostaglandin C1 [cytosol] <-> prostaglandin C1 [extracellular]
   Genes: SLC22A10
   Evidence: PMID 12883891, 12856180, 11023036, 1554704, 18021224, 4553030, 793184, 8725559, 8781017, 12739169

3684. HMR_6264
   prostaglandin C2 [cytosol] <-> prostaglandin C2 [extracellular]
   Genes: SLC22A10
   Evidence: PMID 12883891, 12856180, 11023036, 1554704, 18021224, 4553030, 793184, 8725559, 8781017, 12739169

3685. HMR_6265
   prostaglandin D1 [cytosol] <-> prostaglandin D1 [extracellular]
   Genes: SLC22A10
   Evidence: PMID 12883891, 12856180, 11023036, 1554704, 18021224, 4553030, 793184, 8725559, 8781017, 12739169

3686. HMR_6354
   deoxyinosine [extracellular] + Na+ [extracellular] -> deoxyinosine [cytosol] + Na+ [cytosol]
   Genes: SLC28A2 or SLC28A3
   Evidence: PMID 12856181, 10772724

3687. HMR_6369
   deoxyinosine [cytosol] -> deoxyinosine [extracellular]
   Genes: SLC29A1 or SLC29A2
   Evidence: PMID 12838422, 12006583, 14747464, 16595656, 17187757, 17279066, 7479738

3688. HMR 6365
   deoxyinosine [extracellular] + 2 Na+ [extracellular] -> deoxyinosine [cytosol] + 2 Na+ [cytosol]
   Genes: SLC28A3
   Evidence: PMID 12856181

3689. HMR_6392
   ATP [cytosol] + H2O [cytosol] + sulfotaurolithocholate [cytosol] -> ADP [cytosol] + H+ [cytosol] + Pi [cytosol] + sulfotaurolithocholate [extracellular]
   Genes: ABCC1
   Evidence: PMID 17404808

3690. HMR 9621
   Na+ [extracellular] + sulfotaurolithocholate [extracellular] -> Na+ [cytosol] + sulfotaurolithocholate [cytosol]
   Genes: SLC10A6

3691. HMR_6991
   nitrite [cytosol] <-> nitrite [extracellular]

3692. Nitrite Dioxide Transport, Assumed Diffusion
   H+ [extracellular] + nitrite [extracellular] <-> H+ [cytosol] + nitrite [cytosol]

3693. HMR_7629, EC 3.6.3.8
   ATP [cytosol] + 2 Ca2+ [cytosol] + H2O [cytosol] -> ADP [cytosol] + 2 Ca2+ [extracellular] + H+ [cytosol] + Pi [cytosol]
   Genes: ATP2C1 or ATP2B4 or ATP2C2 or ATP2B3 or ATP2B1 or ATP2A3 or ATP2B2 or ATP2A2 or ATP2A1

3694. Na+/Ca2+-NH4+ Antiport
   Ca2+ [extracellular] + 4 Na+ [cytosol] + NH4+ [extracellular] <-> Ca2+ [cytosol] + 4 Na+ [extracellular] + NH4+ [cytosol]
   Genes: SLC24A1 or SLC24A2
   Evidence: PMID 10484410, 10662833, 11294880, 12379639, 14770312, 9478004

3695. HMR_7630
   Ca2+ [cytosol] + 3 Na+ [extracellular] -> Ca2+ [extracellular] + 3 Na+ [cytosol]
   Genes: SLC8A3 or SLC8A2 or SLC8A1

3696. Transport of Homocarnosine
   Ca2+ [cytosol] + H+ [extracellular] + Homocarnosine [cytosol] <-> Ca2+ [extracellular] + H+ [cytosol] + Homocarnosine [extracellular]
   Evidence: PMID 24514908

3697. Calcium (Ca+2) Transport via Diffusion (Extracellular to Cytosol), EC 3.6.3.8
   Ca2+ [extracellular] <-> Ca2+ [cytosol]
   Evidence: PMID 21749716

3698. HMR_7631
   Ca2+ [cytosol] + K+ [cytosol] + 4 Na+ [extracellular] -> Ca2+ [extracellular] + K+ [extracellular] + 4 Na+ [cytosol]
   Genes: SLC24A1 or SLC24A4 or SLC24A2 or SLC24A3 or SLC24A5

3699. HMR_7632
   Ca2+ [cytosol] + 4 Na+ [extracellular] + NH3 [cytosol] -> Ca2+ [extracellular] + 4 Na+ [cytosol] + NH3 [extracellular]
   Genes: SLC24A1 or SLC24A2

3700. Ca ATPase, EC 3.6.3.6
   ATP [cytosol] + Ca2+ [cytosol] + H2O [cytosol] -> ADP [cytosol] + Ca2+ [extracellular] + H+ [extracellular] + Pi [cytosol]
   Genes: ATP2B4 or ATP2B3 or ATP2B1 or ATP2B2
   Evidence: PMID 7876199, 8396145

3701. HMR_7633
   2 ATP [cytosol] + 2 H2O [cytosol] + 3 histamine [cytosol] -> 2 ADP [cytosol] + 2 H+ [cytosol] + 3 histamine [extracellular] + 2 Pi [cytosol]
   Genes: SLC18A1 or SLC18A2

3702. HMR_7639
   D-aspartate [extracellular] + H+ [extracellular] + K+ [cytosol] + 3 Na+ [extracellular] -> D-aspartate [cytosol] + H+ [cytosol] + K+ [extracellular] + 3 Na+ [cytosol]
   Genes: SLC1A3 or SLC1A6 or SLC1A1 or SLC1A2 or SLC1A7

3703. HMR_7640
   D-aspartate [cytosol] <-> D-aspartate [peroxisome]

3704. D-Aspartate Transport, Extracellular
   D-aspartate [cytosol] <-> D-aspartate [extracellular]

3705. HMR_7666
   biotin [extracellular] + H+ [extracellular] -> biotin [cytosol] + H+ [cytosol]
   Genes: SLC16A1

3706. HMR_7665
   biotin [cytosol] <-> biotin [nucleus]

3707. Release of Biotin Across the Basolatral Membrane
   biotin [cytosol] -> biotin [extracellular]
   Evidence: PMID 1953660, 21749321

3708. HMR_7667
   ATP [cytosol] + biotin [extracellular] + H2O [cytosol] + 2 Na+ [extracellular] -> ADP [cytosol] + biotin [cytosol] + H+ [cytosol] + 2 Na+ [cytosol] + Pi [cytosol]
   Genes: SLC5A6

3709. HMR 9609
   biotin [extracellular] + 2 Na+ [extracellular] -> biotin [cytosol] + 2 Na+ [cytosol]
   Genes: SLC5A6

3710. Biotin Transport via Sodium Symport
   ATP [cytosol] + biotin [extracellular] + H2O [cytosol] + Na+ [extracellular] -> ADP [cytosol] + biotin [cytosol] + H+ [cytosol] + Na+ [cytosol] + Pi [cytosol]
   Genes: SLC5A6
   Evidence: PMID 10329687, 10334869, 12646417, 15561972, 9516450

3711. Biotin Uptake (Antiport)
   biotin [extracellular] + H+ [cytosol] -> biotin [cytosol] + H+ [extracellular]
   Genes: SLC19A3
   Evidence: PMID 14770311, 15623830

3712. HMR_8015
   vitamin D3 [cytosol] -> vitamin D3 [extracellular]

3713. HMR_8364
   acetone [extracellular] + H+ [extracellular] -> acetone [cytosol] + H+ [cytosol]
   Genes: SLC16A7 or SLC16A3 or SLC16A1

3714. HMR_8365
   acetone [cytosol] + H+ [inner mitochondria] -> acetone [mitochondria] + H+ [mitochondria]
   Genes: SLC16A1

3715. Free Diffusion
   acetone [mitochondria] -> acetone [extracellular]
   Evidence: PMID 4358819

3716. HMR_8922
   2 ATP [cytosol] + 2 H2O [cytosol] + 3 L-metanephrine [cytosol] -> 2 ADP [cytosol] + 2 H+ [cytosol] + 3 L-metanephrine [extracellular] + 2 Pi [cytosol]

3717. Transport of Metanephrine
   L-metanephrine [extracellular] <-> L-metanephrine [cytosol]
   Evidence: PMID 24870542

3718. Metanephrine Secretion via Secretory Vesicle (ATP Driven), EC 1.1.1.37
   ATP [cytosol] + H2O [cytosol] + L-metanephrine [cytosol] -> ADP [cytosol] + H+ [cytosol] + L-metanephrine [extracellular] + Pi [cytosol]

3719. HMR_8923
   ATP [cytosol] + H2O [cytosol] + phylloquinone [extracellular] -> ADP [cytosol] + H+ [cytosol] + phylloquinone [cytosol] + Pi [cytosol]

3720. Transport of Vitamin K into Lymph
   phylloquinone [cytosol] -> phylloquinone [extracellular]
   Evidence: PMID 18841274

3721. HMR_8929
   D-proline [extracellular] + H+ [extracellular] -> D-proline [cytosol] + H+ [cytosol]
   Genes: SLC36A1

3722. D-Proline Transport, Extracellular
   D-proline [cytosol] <-> D-proline [extracellular]

3723. HMR 9178
   etiocholanolone [cytosol] <-> etiocholanolone [extracellular]

3724. HMR 9180
   D-ornithine [cytosol] <-> D-ornithine [extracellular]

3725. Transport of Ornithine, Extracellular Space
   D-ornithine [cytosol] + H+ [extracellular] <-> D-ornithine [extracellular] + H+ [cytosol]
   Evidence: PMID 12807890

3726. HMR_9195
   creatinine [cytosol] <-> creatinine [extracellular]
   Genes: SLC22A2

3727. HMR 9619
   creatinine [extracellular] + H+ [extracellular] -> creatinine [cytosol] + H+ [cytosol]
   Genes: SLC47A1 or SLC47A2

3728. HMR_2116
   vitamin D3 [cytosol] + H+ [inner mitochondria] -> H+ [mitochondria] + vitamin D3 [mitochondria]
   Genes: FOSL1

3729. Vitamin D3 Transport from Mitochondria
   vitamin D3 [mitochondria] -> vitamin D3 [cytosol]

3730. Vitamin D3 Transport in Mitochondria
   vitamin D3 [cytosol] -> vitamin D3 [mitochondria]

3731. HMR 2127
   calcitriol [cytosol] <-> calcitriol [mitochondria]

3732. HMR_2141, EC 1.14.13.126
   calcitriol + H+ + NADPH + O2 -> calcitetrol + H2O + NADP+  (mitochondria)
   Genes: CYP24A1

3733. HMR_4743
   5-aminolevulinate [cytosol] <-> 5-aminolevulinate [mitochondria]

3734. HMR_6332
   ATP [mitochondria] + dADP [cytosol] -> ATP [cytosol] + dADP [mitochondria]
   Genes: SLC25A19
   Evidence: PMID 14598172

3735. HMR_7804
   dADP [mitochondria] + dCDP [cytosol] <-> dADP [cytosol] + dCDP [mitochondria]
   Genes: SLC25A19

3736. HMR_6335
   ADP [mitochondria] + dADP [cytosol] -> ADP [cytosol] + dADP [mitochondria]
   Genes: SLC25A19
   Evidence: PMID 14598172

3737. HMR_7806
   dADP [mitochondria] + dGDP [cytosol] <-> dADP [cytosol] + dGDP [mitochondria]
   Genes: SLC25A19

3738. HMR_7812
   dADP [cytosol] + dUDP [mitochondria] <-> dADP [mitochondria] + dUDP [cytosol]
   Genes: SLC25A19

3739. HMR_7820
   dADP [cytosol] + dTDP [mitochondria] <-> dADP [mitochondria] + dTDP [cytosol]
   Genes: SLC25A19

3740. HMR_7831
   dADP [mitochondria] + dUTP [cytosol] -> dADP [cytosol] + dUTP [mitochondria]
   Genes: SLC25A19

3741. HMR_7838
   dADP [mitochondria] + dTTP [cytosol] -> dADP [cytosol] + dTTP [mitochondria]
   Genes: SLC25A19

3742. HMR_7844
   dADP [mitochondria] + dCTP [cytosol] -> dADP [cytosol] + dCTP [mitochondria]
   Genes: SLC25A19

3743. HMR_7847
   dADP [mitochondria] + dGTP [cytosol] -> dADP [cytosol] + dGTP [mitochondria]
   Genes: SLC25A19

3744. HMR_7854
   dADP [mitochondria] + dATP [cytosol] -> dADP [cytosol] + dATP [mitochondria]
   Genes: SLC25A19

3745. HMR_7808
   dTDP [cytosol] + dUDP [mitochondria] <-> dTDP [mitochondria] + dUDP [cytosol]
   Genes: SLC25A19

3746. HMR_7818
   dGDP [cytosol] + dTDP [mitochondria] <-> dGDP [mitochondria] + dTDP [cytosol]
   Genes: SLC25A19

3747. HMR_7810
   dGDP [cytosol] + dUDP [mitochondria] <-> dGDP [mitochondria] + dUDP [cytosol]
   Genes: SLC25A19

3748. HMR_7824
   dCDP [mitochondria] + dGDP [cytosol] <-> dCDP [cytosol] + dGDP [mitochondria]
   Genes: SLC25A19

3749. HMR_7814
   dCDP [cytosol] + dUDP [mitochondria] <-> dCDP [mitochondria] + dUDP [cytosol]
   Genes: SLC25A19

3750. HMR_7822
   dCDP [cytosol] + dTDP [mitochondria] <-> dCDP [mitochondria] + dTDP [cytosol]
   Genes: SLC25A19

3751. HMR_7830
   dATP [cytosol] + dCDP [mitochondria] -> dATP [mitochondria] + dCDP [cytosol]
   Genes: SLC25A19

3752. HMR_7825
   ADP [mitochondria] + dCDP [cytosol] -> ADP [cytosol] + dCDP [mitochondria]
   Genes: SLC25A19

3753. HMR_7832
   dCDP [mitochondria] + dUTP [cytosol] -> dCDP [cytosol] + dUTP [mitochondria]
   Genes: SLC25A19

3754. HMR_7826
   ATP [mitochondria] + dCDP [cytosol] -> ATP [cytosol] + dCDP [mitochondria]
   Genes: SLC25A19

3755. HMR_7840
   dCDP [mitochondria] + dTTP [cytosol] -> dCDP [cytosol] + dTTP [mitochondria]
   Genes: SLC25A19

3756. HMR_7841
   dCDP [mitochondria] + dCTP [cytosol] -> dCDP [cytosol] + dCTP [mitochondria]
   Genes: SLC25A19

3757. HMR_7852
   dCDP [mitochondria] + dGTP [cytosol] -> dCDP [cytosol] + dGTP [mitochondria]
   Genes: SLC25A19

3758. HMR_7815
   ATP [mitochondria] + dTDP [cytosol] -> ATP [cytosol] + dTDP [mitochondria]
   Genes: SLC25A19

3759. HMR_7827
   dTDP [mitochondria] + dUTP [cytosol] -> dTDP [cytosol] + dUTP [mitochondria]
   Genes: SLC25A19

3760. HMR_7816
   ADP [mitochondria] + dTDP [cytosol] -> ADP [cytosol] + dTDP [mitochondria]
   Genes: SLC25A19

3761. HMR_7836
   dTDP [mitochondria] + dTTP [cytosol] -> dTDP [cytosol] + dTTP [mitochondria]
   Genes: SLC25A19

3762. HMR_7856
   dTDP [cytosol] <-> dTDP [nucleus]

3763. HMR_7848
   dATP [cytosol] + dTDP [mitochondria] -> dATP [mitochondria] + dTDP [cytosol]
   Genes: SLC25A19

3764. HMR_7850
   dGTP [cytosol] + dTDP [mitochondria] -> dGTP [mitochondria] + dTDP [cytosol]
   Genes: SLC25A19

3765. HMR_6334
   ATP [mitochondria] + dUDP [cytosol] -> ATP [cytosol] + dUDP [mitochondria]
   Genes: SLC25A19
   Evidence: PMID 14598172

3766. HMR_7828
   dUDP [mitochondria] + dUTP [cytosol] -> dUDP [cytosol] + dUTP [mitochondria]
   Genes: SLC25A19

3767. HMR_6337
   ADP [mitochondria] + dUDP [cytosol] -> ADP [cytosol] + dUDP [mitochondria]
   Genes: SLC25A19
   Evidence: PMID 14598172

3768. HMR_7835
   dTTP [cytosol] + dUDP [mitochondria] -> dTTP [mitochondria] + dUDP [cytosol]
   Genes: SLC25A19

3769. HMR_7858
   dUDP [cytosol] <-> dUDP [nucleus]

3770. HMR_7839
   dATP [cytosol] + dUDP [mitochondria] -> dATP [mitochondria] + dUDP [cytosol]
   Genes: SLC25A19

3771. HMR_7842
   dCTP [cytosol] + dUDP [mitochondria] -> dCTP [mitochondria] + dUDP [cytosol]
   Genes: SLC25A19

3772. HMR_7849
   dGTP [cytosol] + dUDP [mitochondria] -> dGTP [mitochondria] + dUDP [cytosol]
   Genes: SLC25A19

3773. HMR_7829
   dGDP [mitochondria] + dUTP [cytosol] -> dGDP [cytosol] + dUTP [mitochondria]
   Genes: SLC25A19

3774. HMR_6333
   ATP [mitochondria] + dGDP [cytosol] -> ATP [cytosol] + dGDP [mitochondria]
   Genes: SLC25A19
   Evidence: PMID 14598172

3775. HMR_7837
   dGDP [mitochondria] + dTTP [cytosol] -> dGDP [cytosol] + dTTP [mitochondria]
   Genes: SLC25A19

3776. HMR_6336
   ADP [mitochondria] + dGDP [cytosol] -> ADP [cytosol] + dGDP [mitochondria]
   Genes: SLC25A19
   Evidence: PMID 14598172

3777. HMR_7843
   dCTP [cytosol] + dGDP [mitochondria] -> dCTP [mitochondria] + dGDP [cytosol]
   Genes: SLC25A19

3778. HMR_7851
   dGDP [mitochondria] + dGTP [cytosol] -> dGDP [cytosol] + dGTP [mitochondria]
   Genes: SLC25A19

3779. HMR_7853
   dATP [cytosol] + dGDP [mitochondria] -> dATP [mitochondria] + dGDP [cytosol]
   Genes: SLC25A19

3780. HMR 1104
   leukotriene B4 [cytosol] <-> leukotriene B4 [peroxisome]

3781. HMR_1286
   leukotriene E4 [cytosol] -> leukotriene E4 [peroxisome]

3782. HMR 9179
   D-ornithine [cytosol] <-> D-ornithine [peroxisome]

3783. Transport of Ornithine, Peroxisomal
   D-ornithine [peroxisome] + H+ [cytosol] <-> D-ornithine [cytosol] + H+ [peroxisome]
   Evidence: PMID 12807890

3784. HMR_1089
   leukotriene E4 [cytosol] <-> leukotriene E4 [nucleus]

3785. HMR_1094
   leukotriene A4 [cytosol] <-> leukotriene A4 [nucleus]

3786. HMR_5424
   N-acetylneuraminate [cytosol] <-> N-acetylneuraminate [nucleus]

3787. HMR_8828
   PI pool [cytosol] <-> PI pool [nucleus]

3788. HMR_8894
   GMP [cytosol] <-> GMP [nucleus]

3789. HMR_7196
   H+ [cytosol] + N-acetylneuraminate [cytosol] <-> H+ [lysosome] + N-acetylneuraminate [lysosome]
   Genes: SLC17A5

3790. HMR 7727
   GMP [cytosol] <-> GMP [lysosome]

3791. HMR_7331
   GMP [cytosol] <-> GMP [Golgi apparatus]

3792. HMR_7733
   GDP-L-fucose [cytosol] + GMP [Golgi apparatus] <-> GDP-L-fucose [Golgi apparatus] + GMP [cytosol]
   Genes: SLC35C1

3793. HMR 1316
   thromboxane B2 [cytosol] <-> thromboxane B2 [endoplasmic reticulum]

3794. HMR_1672
   7alpha-hydroxycholest-4-en-3-one [cytosol] <-> 7alpha-hydroxycholest-4-en-3-one [endoplasmic reticulum]
   Evidence: PMID 12543708

3795. Active Transport
   7alpha-hydroxycholest-4-en-3-one [endoplasmic reticulum] + ATP [endoplasmic reticulum] + H2O [endoplasmic reticulum] -> 7alpha-hydroxycholest-4-en-3-one [cytosol] + ADP [endoplasmic reticulum] + H+ [endoplasmic reticulum] + Pi [endoplasmic reticulum]
   Evidence: PMID 12543708

3796. Transport of 7Alpha-Hydroxycholest-4-En-3-One, Active Transport
   7alpha-hydroxycholest-4-en-3-one [cytosol] + ATP [cytosol] + H2O [cytosol] -> ADP [cytosol] + H+ [cytosol] + Pi [cytosol] + 7alpha-hydroxycholest-4-en-3-one [extracellular]
   Genes: ABCB11 or ABCC3 or ABCC11
   Evidence: PMID 19498215

3797. Transport of 7Alpha-Hydroxycholest-4-En-3-One, Sodium Symport
   7alpha-hydroxycholest-4-en-3-one [cytosol] + Na+ [cytosol] <-> Na+ [extracellular] + 7alpha-hydroxycholest-4-en-3-one [extracellular]
   Genes: SLC10A1
   Evidence: PMID 19498215

3798. HMR_5203
   apoB100 [cytosol] -> apoB100 [endoplasmic reticulum]
   Evidence: PMID 12006608

3799. HMR_5211
   apoE [cytosol] -> apoE [endoplasmic reticulum]
   Evidence: PMID 12006608

3800. HMR_8553
   LTD4 [cytosol] <-> LTD4 [endoplasmic reticulum]

3801. HMR_8914
   leukotriene A4 [cytosol] <-> leukotriene A4 [endoplasmic reticulum]

3802. HMR_8915
   leukotriene B4 [cytosol] <-> leukotriene B4 [endoplasmic reticulum]

3803. HMR 9177
   etiocholanolone [cytosol] <-> etiocholanolone [endoplasmic reticulum]

3804. Transport of 3Alpha-Hydroxy-5Beta-Androstan-17-One, Endoplasmatic Reticulum
   ATP [cytosol] + etiocholanolone [endoplasmic reticulum] + H2O [cytosol] -> ADP [cytosol] + etiocholanolone [cytosol] + H+ [cytosol] + Pi [cytosol]
   Evidence: PMID 15290871

3805. Transport of 3Alpha-Hydroxy-5Beta-Androstan-17-One, Extracellular
   ATP [cytosol] + etiocholanolone [cytosol] + H2O [cytosol] -> ADP [cytosol] + etiocholanolone [extracellular] + H+ [cytosol] + Pi [cytosol]
   Genes: ABCB1
   Evidence: PMID 15290871

3806. Histamine Secretion via Secretory Vesicle (ATP Driven), EC 2.7.1.1
   ATP [cytosol] + H2O [cytosol] + histamine [cytosol] -> ADP [cytosol] + H+ [cytosol] + histamine [extracellular] + Pi [cytosol]
   Genes: SLC18A1 or SLC18A2
   Evidence: PMID 12827358, 15383652

3807. Transport of Pristanoyl Coenzyme A, Peroxisomal
   Pristanoyl Coenzyme A [peroxisome] <-> Pristanoyl Coenzyme A [cytosol]

3808. Transport of Pristanoylcoa from Cytosol to Peroxisomes.
   ATP [cytosol] + H2O [cytosol] + Pristanoyl Coenzyme A [cytosol] -> ADP [cytosol] + H+ [cytosol] + Pi [cytosol] + Pristanoyl Coenzyme A [peroxisome]
   Genes: ABCD3
   Evidence: PMID 11356164

3809. Phosphatidylserine Flippase
   ATP [cytosol] + H2O [cytosol] + PS-LD pool [extracellular] -> ADP [cytosol] + H+ [cytosol] + Pi [cytosol] + PS-LD pool [cytosol]
   Genes: ATP8A1 or ATP10A
   Evidence: PMID 10198212, 10856717, 11353404

3810. Phosphatidylserine Flippase
   ATP [cytosol] + H2O [cytosol] + PS-LD pool [cytosol] -> ADP [cytosol] + H+ [cytosol] + Pi [cytosol] + PS-LD pool [mitochondria]
   Genes: ATP8A1 or ATP10A
   Evidence: PMID 10198212, 10856717, 11353404

3811. Transport of Phosphatidylserine, EC 2.7.8.8
   PS-LD pool [extracellular] <-> PS-LD pool [cytosol]

3812. Phosphatidylserine Transport by ABCa1
   ATP [cytosol] + H2O [cytosol] + PS-LD pool [cytosol] -> ADP [cytosol] + H+ [cytosol] + Pi [cytosol] + PS-LD pool [extracellular]
   Genes: ABCA1

3813. Cholesterol Ester Transporter
   cholesterol-ester pool [extracellular] <-> cholesterol-ester pool [cytosol]
   Evidence: PMID 12840657

3814. Transport of Cholesterol Ester
   cholesterol-ester pool [cytosol] -> cholesterol-ester pool [extracellular]

3815. Release of B12 by SIMPle Diffusion
   cobamide-coenzyme [cytosol] -> cobamide-coenzyme [extracellular]

3816. Transport of Adenosylcobalamin into the Intestine
   cobamide-coenzyme [extracellular] -> cobamide-coenzyme [cytosol]
   Genes: CUBN and CBLIF and AMN

3817. Transport of Glycylproline by the Apical Pept1 Amino Acid Transporters
   H+ [extracellular] + Glycylproline [extracellular] -> H+ [cytosol] + Glycylproline [cytosol]
   Genes: SLC15A1
   Evidence: PMID 7858848, 14965252, 14977407, 10330047

3818. Transport of Glycylproline
   Glycylproline [cytosol] <-> Glycylproline [extracellular]
   Evidence: PMID 24870542

3819. Transport of Leucylleucine by the Apical Pept1 Amino Acid Transporters
   H+ [extracellular] + Leucylleucine [extracellular] -> H+ [cytosol] + Leucylleucine [cytosol]
   Genes: SLC15A1
   Evidence: PMID 7858848, 14965252, 14977407, 10330047

3820. Transport of Leucylleucine, Reversible
   Leucylleucine [cytosol] <-> Leucylleucine [extracellular]
   Evidence: PMID 24870542

3821. Transport of Prolylglycine by the Apical Pept1 Amino Acid Transporters
   H+ [extracellular] + L-Prolinylglycine [extracellular] -> H+ [cytosol] + L-Prolinylglycine [cytosol]
   Genes: SLC15A1
   Evidence: PMID 7858848, 14965252, 14977407, 10330047

3822. Transport of Prolylglycine
   L-Prolinylglycine [cytosol] <-> L-Prolinylglycine [extracellular]
   Evidence: PMID 24870542

3823. Vitamin Transport by ABCa4
   ATP [cytosol] + H2O [cytosol] + retinal [extracellular] -> ADP [cytosol] + H+ [cytosol] + Pi [cytosol] + retinal [cytosol]
   Genes: ABCA4

3824. Transport of Retinal
   retinal [cytosol] <-> retinal [extracellular]
   Evidence: PMID 24870542

3825. Transport of O-Propanoylcarnitine
   Na+ [cytosol] + O-propanoylcarnitine [cytosol] -> Na+ [extracellular] + O-propanoylcarnitine [extracellular]
   Genes: SLC22A5

3826. Transport of O-Propanoylcarnitine, Sodium Symport
   O-propanoylcarnitine [cytosol] <-> O-propanoylcarnitine [extracellular]

3827. Transport of O-Propanoylcarnitine
   O-propanoylcarnitine [extracellular] <-> O-propanoylcarnitine [cytosol]

3828. Transport of 6Z,9Z-Octadecadienoylcarnitine
   (6Z,9Z)-octadecadienoylcarnitine [cytosol] + Na+ [cytosol] -> Na+ [extracellular] + (6Z,9Z)-octadecadienoylcarnitine [extracellular]
   Genes: SLC22A5

3829. Transport of 6Z,9Z-Octadecadienoylcarnitine
   (6Z,9Z)-octadecadienoylcarnitine [extracellular] <-> (6Z,9Z)-octadecadienoylcarnitine [cytosol]

3830. Transport of L-Oleoylcarnitine
   Na+ [cytosol] + octadecenoylcarnitine(5) [cytosol] -> Na+ [extracellular] + octadecenoylcarnitine(5) [extracellular]
   Genes: SLC22A5

3831. Transport of L-Oleoylcarnitine
   octadecenoylcarnitine(5) [extracellular] <-> octadecenoylcarnitine(5) [cytosol]

3832. Transport of O-Octadecanoyl-R-Carnitine
   Na+ [cytosol] + stearoylcarnitine [cytosol] -> Na+ [extracellular] + stearoylcarnitine [extracellular]
   Genes: SLC22A5

3833. Transport of O-Octadecanoyl-R-Carnitine
   stearoylcarnitine [extracellular] <-> stearoylcarnitine [cytosol]

3834. Transport of Palmitoleoyl-Carnitine
   Na+ [cytosol] + palmitoleoyl-carnitine [cytosol] -> Na+ [extracellular] + palmitoleoyl-carnitine [extracellular]
   Genes: SLC22A5

3835. Transport of Palmitoleoyl-Carnitine
   palmitoleoyl-carnitine [extracellular] <-> palmitoleoyl-carnitine [cytosol]

3836. Transport of Elaidic Carnitine, Sodium Symport, EC 3.1.1.4
   (9E)-octadecenoylcarnitine [cytosol] + Na+ [cytosol] <-> Na+ [extracellular] + (9E)-octadecenoylcarnitine [extracellular]

3837. Transport of Elaidic Carnitine by Diffusion
   (9E)-octadecenoylcarnitine [cytosol] <-> (9E)-octadecenoylcarnitine [extracellular]

3838. Transport of Elaidic Carnitine
   (9E)-octadecenoylcarnitine [extracellular] <-> (9E)-octadecenoylcarnitine [cytosol]

3839. Transport of Tetradecanoyl Carnitine, Sodium Symport, EC 3.1.1.4
   Na+ [cytosol] + tetradecenoylcarnitine(5) [cytosol] <-> Na+ [extracellular] + tetradecenoylcarnitine(5) [extracellular]

3840. Transport of Tetradecanoyl Carnitine
   tetradecenoylcarnitine(5) [extracellular] <-> tetradecenoylcarnitine(5) [cytosol]

3841. Transport of 12-Hydroperoxyeicosa-5, 8, 10, 14-Tetraenoate, by FATP, EC 3.1.1.4
   12(S)-HPETE [cytosol] + ATP [cytosol] + H2O [cytosol] -> 12(S)-HPETE [extracellular] + ADP [cytosol] + H+ [cytosol] + Pi [cytosol]
   Evidence: PMID 9831619, 5555776, 23104810

3842. Transport of 12-Hydroperoxyeicosa-5, 8, 10, 14-Tetraenoate, by Diffusion
   12(S)-HPETE [extracellular] -> 12(S)-HPETE [cytosol]
   Evidence: PMID 17494091, 17164132, 8593700

3843. Transport of 15(S)-HPETE, Active Transport, EC 3.1.1.4
   15(S)-HPETE [cytosol] + ATP [cytosol] + H2O [cytosol] -> ADP [cytosol] + H+ [cytosol] + Pi [cytosol] + 15(S)-HPETE [extracellular]
   Evidence: PMID 23104810

3844. Transport of 15(S)-HPETE, Diffusion
   15(S)-HPETE [extracellular] -> 15(S)-HPETE [cytosol]
   Evidence: PMID 17494091, 17164132, 8593700

3845. Transport of 5-Amino-4-Oxopentanoate, Proton Symport, EC 3.1.1.4
   5-aminolevulinate [cytosol] + 2 H+ [cytosol] <-> 2 H+ [extracellular] + 5-aminolevulinate [extracellular]
   Evidence: PMID 11752223

3846. 5-Aminolevulinate Transport in via Proton Symport
   H+ [extracellular] + 5-aminolevulinate [extracellular] -> 5-aminolevulinate [cytosol] + H+ [cytosol]
   Evidence: PMID 21749716

3847. Transport of 11, 12-EET, FATP
   11,12-EET [cytosol] + ATP [cytosol] + H2O [cytosol] -> ADP [cytosol] + H+ [cytosol] + Pi [cytosol] + 11,12-EET [extracellular]
   Evidence: PMID 23104810

3848. Transport of 11, 12-EET, Diffusion
   11,12-EET [extracellular] -> 11,12-EET [cytosol]
   Evidence: PMID 17494091, 17164132, 8593700

3849. Transport of 14, 15-EET, Active Transport
   14,15-EET [cytosol] + ATP [cytosol] + H2O [cytosol] -> ADP [cytosol] + H+ [cytosol] + Pi [cytosol] + 14,15-EET [extracellular]
   Evidence: PMID 9831619, 5555776, 23104810

3850. Transport of 14, 15-EET, Diffusion
   14,15-EET [extracellular] -> 14,15-EET [cytosol]
   Evidence: PMID 17494091, 17164132, 8593700

3851. Transport of 12S-HHT, FATP
   12(S)-HHT [cytosol] + ATP [cytosol] + H2O [cytosol] -> ADP [cytosol] + H+ [cytosol] + Pi [cytosol] + 12(S)-HHT [extracellular]
   Evidence: PMID 24653705, 9831619, 5555776, 23104810

3852. Transport of 12S-HHT by Diffusion
   12(S)-HHT [extracellular] -> 12(S)-HHT [cytosol]
   Evidence: PMID 17494091, 17164132, 8593700

3853. Transport of 15-Hydroxy- (8Z, 11Z, 13E)-Eicosatrienoate, Active Transport
   15(S)-HETrE [cytosol] + ATP [cytosol] + H2O [cytosol] -> ADP [cytosol] + H+ [cytosol] + Pi [cytosol] + 15(S)-HETrE [extracellular]
   Evidence: PMID 24653705, 9831619, 5555776, 23104810

3854. Transport of 15-Hydroxy- (8Z, 11Z, 13E)-Eicosatrienoate, Active
   ATP [cytosol] + H2O [cytosol] + 15(S)-HETrE [extracellular] -> 15(S)-HETrE [cytosol] + ADP [cytosol] + H+ [cytosol] + Pi [cytosol]
   Genes: SLC27A5 or SLC27A6 or SLC27A1 or SLC27A2 or SLC27A3 or SLC27A4
   Evidence: PMID 16868315, 17901542, 17495600

3855. Transport of 15(S)-HEPE, Active Transport
   15(S)-HEPE [cytosol] + ATP [cytosol] + H2O [cytosol] -> ADP [cytosol] + H+ [cytosol] + Pi [cytosol] + 15(S)-HEPE [extracellular]
   Evidence: PMID 24653705, 9831619, 5555776, 23104810

3856. Transport of 15(S)-HEPE, Diffusion
   15(S)-HEPE [extracellular] -> 15(S)-HEPE [cytosol]
   Evidence: PMID 17494091, 17164132, 8593700

3857. Transport of 14, 15-DIHETE, Active Transport
   14,15-DiHETE [cytosol] + ATP [cytosol] + H2O [cytosol] -> ADP [cytosol] + H+ [cytosol] + Pi [cytosol] + 14,15-DiHETE [extracellular]
   Evidence: PMID 24653705, 9831619, 5555776, 23104810

3858. Transport of 14, 15-DIHETE, Diffusion
   14,15-DiHETE [extracellular] -> 14,15-DiHETE [cytosol]
   Evidence: PMID 17494091, 17164132, 8593700

3859. Secretion of P-Cresol Sulfate
   P-Cresol Sulfate [cytosol] -> P-Cresol Sulfate [extracellular]
   Evidence: PMID 21343587

3860. Uptake of P-Cresol Sulfate
   P-Cresol Sulfate [extracellular] -> P-Cresol Sulfate [cytosol]
   Evidence: PMID 21343587

3861. 3-Hydroxycinnamic Acid Uptake
   3-Hydroxycinnamic Acid [extracellular] -> 3-Hydroxycinnamic Acid [cytosol]
   Evidence: PMID 12904817

3862. 3-Hydroxycinanmic Acid Secretion
   3-Hydroxycinnamic Acid [cytosol] -> 3-Hydroxycinnamic Acid [extracellular]
   Evidence: PMID 12904817

3863. 3-Hydroxyphenylpropionic Acid Uptake
   3-Hydroxyphenylpropionic Acid (3-Hppa) [extracellular] -> 3-Hydroxyphenylpropionic Acid (3-Hppa) [cytosol]
   Evidence: PMID 12904817, 12663291

3864. 3-Hydroxyphenylpropionic Acid Secretion
   3-Hydroxyphenylpropionic Acid (3-Hppa) [cytosol] -> 3-Hydroxyphenylpropionic Acid (3-Hppa) [extracellular]
   Evidence: PMID 12904817, 12663291

3865. Transport of L-Normetanephrine
   normetanephrine [extracellular] <-> normetanephrine [cytosol]
   Evidence: PMID 24870542

3866. L-Normetanephrine Seceretion via Secretory Vesicle (ATP Driven)
   2 ATP [cytosol] + 2 H2O [cytosol] + 3 normetanephrine [cytosol] -> 2 ADP [cytosol] + 2 H+ [cytosol] + 2 Pi [cytosol] + 3 normetanephrine [extracellular]
   Evidence: PMID 21749716

3867. N-Acetylneuraminate Proton Symport, EC 3.1.4.12
   H+ [extracellular] + N-acetylneuraminate [extracellular] -> H+ [cytosol] + N-acetylneuraminate [cytosol]
   Evidence: PMID 21749716

3868. N-Acetylneuraminate Export
   N-acetylneuraminate [cytosol] -> N-acetylneuraminate [extracellular]
   Evidence: PMID 25901891

3869. Transport of 1-Phosphatidyl-1D-Myo-Inositol
   PI pool [cytosol] -> PI pool [extracellular]
   Evidence: PMID 8145081

3870. Transport of 1-Phosphatidyl-1D-Myo-Inositol, Vescicular, EC 3.6.3.44, 3.6.3.1
   PI pool [extracellular] -> PI pool [cytosol]
   Evidence: PMID 10856719

3871. Transport of 1-Palmitoylglycerophosphoinositol
   1-Palmitoylglycerophosphoinositol [cytosol] -> 1-Palmitoylglycerophosphoinositol [extracellular]
   Evidence: PMID 8145081

3872. Transport of 1-Palmitoylglycerophosphoinositol, Vescicular
   1-Palmitoylglycerophosphoinositol [extracellular] -> 1-Palmitoylglycerophosphoinositol [cytosol]
   Evidence: PMID 10856719

3873. Transport of 1-Arachidonoylglycerophosphoinositol
   1-Arachidonoylglycerophosphoinositol [cytosol] -> 1-Arachidonoylglycerophosphoinositol [extracellular]
   Evidence: PMID 8145081

3874. Transport of 1-Arachidonoylglycerophosphoinositol, Vescicular
   1-Arachidonoylglycerophosphoinositol [extracellular] -> 1-Arachidonoylglycerophosphoinositol [cytosol]
   Evidence: PMID 10856719

3875. Transport of 1-Stearoylglycerophosphoinositol
   1-Stearoylglycerophosphoinositol [cytosol] -> 1-Stearoylglycerophosphoinositol [extracellular]
   Evidence: PMID 8145081

3876. Transport of 1-Stearoylglycerophosphoinositol, Vescicular
   1-Stearoylglycerophosphoinositol [extracellular] -> 1-Stearoylglycerophosphoinositol [cytosol]
   Evidence: PMID 10856719

3877. Transport of 1-Docosahexenoylglycerophosphocholine (Delta 4, 7, 10, 13, 16, 19), Sn1-Lpc (22:6), EC 3.6.3.44, 3.6.3.1
   ATP [cytosol] + H2O [cytosol] + 1-Docosahexenoylglycerophosphocholine (Delta 4, 7, 10, 13, 16, 19), Sn1-Lpc (22:6) [cytosol] -> ADP [cytosol] + H+ [cytosol] + Pi [cytosol] + 1-Docosahexenoylglycerophosphocholine (Delta 4, 7, 10, 13, 16, 19), Sn1-Lpc (22:6) [extracellular]
   Genes: ABCB4 or ATP8B1 or ATP8B2 or ABCA1 or ATP10A
   Evidence: PMID 9070263, 11355874, 25947375

3878. Transport of 1-Docosahexenoylglycerophosphocholine (Delta 4, 7, 10, 13, 16, 19), Sn1-Lpc (22:6), Vescicular, EC 3.6.3.44, 3.6.3.1
   1-Docosahexenoylglycerophosphocholine (Delta 4, 7, 10, 13, 16, 19), Sn1-Lpc (22:6) [extracellular] -> 1-Docosahexenoylglycerophosphocholine (Delta 4, 7, 10, 13, 16, 19), Sn1-Lpc (22:6) [cytosol]
   Evidence: PMID 10856719

3879. Transport of 2-Linoleoylglycerophosphocholine, EC 3.6.3.44, 3.6.3.1
   ATP [cytosol] + H2O [cytosol] + 2-Linoleoylglycerophosphocholine [cytosol] -> ADP [cytosol] + H+ [cytosol] + Pi [cytosol] + 2-Linoleoylglycerophosphocholine [extracellular]
   Genes: ABCB4 or ATP8B1 or ATP8B2 or ABCA1 or ATP10A
   Evidence: PMID 9070263, 11355874, 25947375

3880. Transport of 2-Linoleoylglycerophosphocholine, Vescicular
   2-Linoleoylglycerophosphocholine [extracellular] -> 2-Linoleoylglycerophosphocholine [cytosol]
   Evidence: PMID 10856719

3881. Transport of 2-Oleoylglycerophosphocholine, EC 3.6.3.44, 3.6.3.1
   ATP [cytosol] + H2O [cytosol] + 2-Oleoylglycerophosphocholine [cytosol] -> ADP [cytosol] + H+ [cytosol] + Pi [cytosol] + 2-Oleoylglycerophosphocholine [extracellular]
   Genes: ABCB4 or ATP8B1 or ATP8B2 or ABCA1 or ATP10A
   Evidence: PMID 9070263, 11355874, 25947375

3882. Transport of 2-Oleoylglycerophosphocholine, Vescicular
   2-Oleoylglycerophosphocholine [extracellular] -> 2-Oleoylglycerophosphocholine [cytosol]
   Evidence: PMID 10856719

3883. Transport of 2-Stearoylglycerophosphocholine, EC 3.6.3.44, 3.6.3.1
   ATP [cytosol] + H2O [cytosol] + 2-Stearoylglycerophosphocholine [cytosol] -> ADP [cytosol] + H+ [cytosol] + Pi [cytosol] + 2-Stearoylglycerophosphocholine [extracellular]
   Genes: ABCB4 or ATP8B1 or ATP8B2 or ABCA1 or ATP10A
   Evidence: PMID 9070263, 11355874, 25947375

3884. Transport of 2-Stearoylglycerophosphocholine, Vescicular
   2-Stearoylglycerophosphocholine [extracellular] -> 2-Stearoylglycerophosphocholine [cytosol]
   Evidence: PMID 10856719

3885. Transport of 1-Arachidonoyl-Glycero-3-Phosphocholine, EC 3.6.3.44, 3.6.3.1
   ATP [cytosol] + H2O [cytosol] + 1-Arachidonoyl-Glycero-3-Phosphocholine [cytosol] -> ADP [cytosol] + H+ [cytosol] + Pi [cytosol] + 1-Arachidonoyl-Glycero-3-Phosphocholine [extracellular]
   Genes: ABCB4 or ATP8B1 or ATP8B2 or ABCA1 or ATP10A
   Evidence: PMID 9070263, 11355874, 25947375

3886. Transport of 1-Arachidonoyl-Glycero-3-Phosphocholine, Vescicular
   1-Arachidonoyl-Glycero-3-Phosphocholine [extracellular] -> 1-Arachidonoyl-Glycero-3-Phosphocholine [cytosol]
   Evidence: PMID 10856719

3887. Transport of 1-Docosahexaenoylglycerophosphocholine, EC 3.6.3.44, 3.6.3.1
   ATP [cytosol] + H2O [cytosol] + 1-Docosahexaenoylglycerophosphocholine [cytosol] -> ADP [cytosol] + H+ [cytosol] + Pi [cytosol] + 1-Docosahexaenoylglycerophosphocholine [extracellular]
   Genes: ABCB4 or ATP8B1 or ATP8B2 or ABCA1 or ATP10A
   Evidence: PMID 9070263, 11355874, 25947375

3888. Transport of 1-Docosahexaenoylglycerophosphocholine, Vescicular
   1-Docosahexaenoylglycerophosphocholine [extracellular] -> 1-Docosahexaenoylglycerophosphocholine [cytosol]
   Evidence: PMID 10856719

3889. Transport of 1-Eicosadienoylglycerophosphocholine (Delta 11, 14), EC 3.6.3.44, 3.6.3.1
   ATP [cytosol] + H2O [cytosol] + 1-Eicosadienoylglycerophosphocholine (Delta 11,14) [cytosol] -> ADP [cytosol] + H+ [cytosol] + Pi [cytosol] + 1-Eicosadienoylglycerophosphocholine (Delta 11,14) [extracellular]
   Genes: ABCB4 or ATP8B1 or ATP8B2 or ABCA1 or ATP10A
   Evidence: PMID 9070263, 11355874, 25947375

3890. Transport of 1-Eicosadienoylglycerophosphocholine (Delta 11, 14), Vescicular
   1-Eicosadienoylglycerophosphocholine (Delta 11,14) [extracellular] -> 1-Eicosadienoylglycerophosphocholine (Delta 11,14) [cytosol]
   Evidence: PMID 10856719

3891. Transport of 1-Eicosatrienoylglycerophosphocholine (Delta 11, 14, 17), EC 3.6.3.44, 3.6.3.1
   ATP [cytosol] + H2O [cytosol] + 1-Eicosatrienoylglycerophosphocholine (Delta 11, 14, 17) [cytosol] -> ADP [cytosol] + H+ [cytosol] + Pi [cytosol] + 1-Eicosatrienoylglycerophosphocholine (Delta 11, 14, 17) [extracellular]
   Genes: ABCB4 or ATP8B1 or ATP8B2 or ABCA1 or ATP10A
   Evidence: PMID 9070263, 11355874, 25947375

3892. Transport of 1-Eicosatrienoylglycerophosphocholine (Delta 11, 14, 17), Vescicular
   1-Eicosatrienoylglycerophosphocholine (Delta 11, 14, 17) [extracellular] -> 1-Eicosatrienoylglycerophosphocholine (Delta 11, 14, 17) [cytosol]
   Evidence: PMID 10856719

3893. Transport of 1-Heptadecanoylglycerophosphocholine, EC 3.6.3.44, 3.6.3.1
   ATP [cytosol] + H2O [cytosol] + 1-Heptadecanoylglycerophosphocholine [cytosol] -> ADP [cytosol] + H+ [cytosol] + Pi [cytosol] + 1-Heptadecanoylglycerophosphocholine [extracellular]
   Genes: ABCB4 or ATP8B1 or ATP8B2 or ABCA1 or ATP10A
   Evidence: PMID 9070263, 11355874, 25947375

3894. Transport of 1-Heptadecanoylglycerophosphocholine, Vescicular
   1-Heptadecanoylglycerophosphocholine [extracellular] -> 1-Heptadecanoylglycerophosphocholine [cytosol]
   Evidence: PMID 10856719

3895. Transport of 1-Linoleoylglycerophosphocholine (Delta 9, 12), EC 3.6.3.44, 3.6.3.1
   ATP [cytosol] + H2O [cytosol] + 1-Linoleoylglycerophosphocholine (Delta 9,12) [cytosol] -> ADP [cytosol] + H+ [cytosol] + Pi [cytosol] + 1-Linoleoylglycerophosphocholine (Delta 9,12) [extracellular]
   Genes: ABCB4 or ATP8B1 or ATP8B2 or ABCA1 or ATP10A
   Evidence: PMID 9070263, 11355874, 25947375

3896. Transport of 1-Linoleoylglycerophosphocholine (Delta 9, 12), Vescicular, EC 3.6.3.44, 3.6.3.1
   1-Linoleoylglycerophosphocholine (Delta 9,12) [extracellular] -> 1-Linoleoylglycerophosphocholine (Delta 9,12) [cytosol]
   Evidence: PMID 10856719

3897. Transport of 1-Myristoylglycerophosphocholine, EC 3.6.3.44, 3.6.3.1
   ATP [cytosol] + H2O [cytosol] + 1-Myristoylglycerophosphocholine [cytosol] -> ADP [cytosol] + H+ [cytosol] + Pi [cytosol] + 1-Myristoylglycerophosphocholine [extracellular]
   Genes: ABCB4 or ATP8B1 or ATP8B2 or ABCA1 or ATP10A
   Evidence: PMID 9070263, 11355874, 25947375